Cardiolipin Biosynthesis CL(22:5(4Z,7Z,10Z,13Z,16Z)/14:0/18:2(9Z,12Z)/18:4(6Z,9Z,12Z,15Z)) (SMP0308344)

Organism: Mus musculus
Category: Metabolite Pathway / Metabolic

Summary
Cardiolipin (CL) is an important component of the inner mitochondrial membrane where it constitutes about 20% of the total lipid composition. It is essential for the optimal function of numerous enzymes that are involved in mitochondrial energy metabolism (Wikipedia). Cardiolipin biosynthesis occurs mainly in the mitochondria, but there also exists an alternative synthesis route for CDP-diacylglycerol that takes place in the endoplasmic reticulum. This second route may supplement this pathway. All membrane-localized enzymes are coloured dark green in the image. First, dihydroxyacetone phosphate (or glycerone phosphate) from glycolysis is used by the cytosolic enzyme glycerol-3-phosphate dehydrogenase [NAD(+)] to synthesize sn-glycerol 3-phosphate. Second, the mitochondrial outer membrane enzyme glycerol-3-phosphate acyltransferase esterifies an acyl-group to the sn-1 position of sn-glycerol 3-phosphate to form 1-acyl-sn-glycerol 3-phosphate (lysophosphatidic acid or LPA). Third, the enzyme 1-acyl-sn-glycerol-3-phosphate acyltransferase converts LPA into phosphatidic acid (PA or 1,2-diacyl-sn-glycerol 3-phosphate) by esterifying an acyl-group to the sn-2 position of the glycerol backbone. PA is then transferred to the inner mitochondrial membrane to continue cardiolipin synthesis. Fourth, magnesium-dependent phosphatidate cytidylyltransferase catalyzes the conversion of PA into CDP-diacylglycerol. Fifth, CDP-diacylglycerol--glycerol-3-phosphate 3-phosphatidyltransferase synthesizes phosphatidylglycerophosphate (PGP). Sixth, phosphatidylglycerophosphatase and protein-tyrosine phosphatase dephosphorylates PGP to form phosphatidylglycerol (PG). Last, cardiolipin synthase catalyzes the synthesis of cardiolipin by transferring a phosphatidyl group from a second CDP-diacylglycerol to PG. It requires a divalent metal cation cofactor.

Proteins
Glycerol-3-phosphate dehydrogenase [NAD(+)], cytoplasmic (Gpd1, P13707); Glycerol-3-phosphate dehydrogenase [NAD(+)], cytoplasmic (Gpd1, Q5DTS5); 1-Acyl-sn-glycerol-3-phosphate acyltransferase epsilon (Agpat5, Q9D1E8); 1-acyl-sn-glycerol-3-phosphate acyltransferase epsilon (Agpat5, Q8CGN6); Phosphatidate cytidylyltransferase 2 (Cds2, Q99L43); Phosphatidate cytidylyltransferase 2 (Cds2, Q6NSU1); CDP-diacylglycerol--glycerol-3-phosphate 3-phosphatidyltransferase, mitochondrial (Pgs1, Q8BHF7); CDP-diacylglycerol--glycerol-3-phosphate 3-phosphatidyltransferase, mitochondrial (Pgs1, Q8R4R7); Phosphatidylglycerophosphatase and protein-tyrosine phosphatase 1 (Ptpmt1, Q66GT5); Phosphatidylglycerophosphatase and protein-tyrosine phosphatase 1 (Ptpmt1, Q9D622); Glycerol-3-phosphate acyltransferase; Cardiolipin synthase

Genes in the diagram
Gpam, Crls1

Metabolites
Coenzyme A; Cytidine monophosphate; Cytidine triphosphate; Dihydroxyacetone phosphate; Glycerol 3-phosphate; Hydrogen Ion; LysoPA(22:5(4Z,7Z,10Z,13Z,16Z)/0:0); NAD; NADH; Osbondoyl-CoA; PA(22:5(4Z,7Z,10Z,13Z,16Z)/14:0); PG(16:0/16:0); Phosphate; Pyrophosphate; Tetradecanoyl-CoA ; Water

Reactions among these elements
1. Dihydroxyacetone phosphate + NADH => Glycerol 3-phosphate + NAD; catalyst: Glycerol-3-phosphate dehydrogenase [NAD(+)], cytoplasmic (Gpd1)
2. Osbondoyl-CoA + Glycerol 3-phosphate => Coenzyme A + LysoPA(22:5(4Z,7Z,10Z,13Z,16Z)/0:0); catalyst: Glycerol-3-phosphate acyltransferase (Gpam)

References
PMID 3027100, PMID 3755721, PMID 3015943, PMID 1721057, PMID 16682971, PMID 16141072